Cardiolipin Biosynthesis CL(15:1(11Z)/15:1(11Z)/18:0/24:1(9Z)) (PW011882)

Organism: Saccharomyces cerevisiae S288C
Source: YMDB

Reactions of these enzymes among the pathway's metabolites
1. PA(15:1(11Z)/15:1(11Z)) + Hydrogen Ion + Cytidine triphosphate => Pyrophosphate + CDP-DG(15:1(11Z)/15:1(11Z)); enzyme: Phosphatidate cytidylyltransferase (CDS1), Phosphatidate cytidylyltransferase, mitochondrial (TAM41)
2. CDP-DG(15:1(11Z)/15:1(11Z)) + Glycerol 3-phosphate => PGP(15:1(11Z)/15:1(11Z)) + Hydrogen Ion + Cytidine monophosphate; enzyme: CDP-diacylglycerol--glycerol-3-phosphate 3-phosphatidyltransferase (PGS1)
3. PGP(15:1(11Z)/15:1(11Z)) + Water => Phosphate + PG(15:1(11Z)/15:1(11Z)); enzyme: Phosphatidylglycerophosphatase GEP4, mitochondrial (GEP4)
4. PG(15:1(11Z)/15:1(11Z)) + CDP-DG(18:0/24:1(9Z)) => Cytidine monophosphate + Hydrogen Ion + CL(15:1(11Z)/15:1(11Z)/18:0/24:1(9Z)); enzyme: Cardiolipin synthase (CRD1)
5. CL(15:1(11Z)/15:1(11Z)/18:0/24:1(9Z)) => 1-MLCL(0:0/16:0/16:0/16:0); enzyme: Cld1p (N1P9W4)
6. 2-MLCL(16:0/16:0/16:0/0:0) => CL(15:1(11Z)/15:1(11Z)/18:0/24:1(9Z)); enzyme: Taz1p (N1NWI7)

Proteins
Probable 1-acyl-sn-glycerol-3-phosphate acyltransferase (SLC1, YDL052C, P33333); Glycerol-3-phosphate O-acyltransferase 1 (GPT1, YBL011W, P32784); Glycerol-3-phosphate O-acyltransferase 2 (GPT2, YKR067W, P36148); Lysophospholipid acyltransferase (ALE1, YOR175C, Q08548); CDP-diacylglycerol--glycerol-3-phosphate 3-phosphatidyltransferase (PGS1, YCL004W, P25578); Phosphatidate cytidylyltransferase (CDS1, YBR029C, P38221); Cardiolipin synthase (CRD1, YDL142C, Q07560); Lipase 5 (TGL5, YOR081C, Q12043); Lipase 4 (TGL4, YKR089C, P36165); Phosphatidylglycerophosphatase GEP4, mitochondrial (GEP4, YHR100C, P38812); Taz1p (N1NWI7); Cld1p (N1P9W4); Mitochondrial distribution and morphology protein 35 (MDM35, YKL053C-A, O60200); Mitochondrial distribution and morphology protein 10 (MDM10, YAL010C, P18409); Maintenance of mitochondrial morphology protein 1 (MMM1, YLL006W, P41800); Mitochondrial distribution and morphology protein 34 (MDM34, YGL219C, P53083); Phosphatidate cytidylyltransferase, mitochondrial (TAM41, YGR046W, P53230); Protein UPS1, mitochondrial (UPS1, YLR193C, Q05776); Lysophosphatidic acid:oleoyl-CoA acyltransferase 1 (LOA1, YPR139C, Q06508); Mitochondrial distribution and morphology protein 12 (MDM12, YOL009C, Q92328)

Metabolites
Coenzyme A; Glycerol 3-phosphate; Pyrophosphate; LPA(16:0/0:0); Cytidine triphosphate; Palmityl-CoA; Dihydroxyacetone phosphate; Cytidine monophosphate; NADPH; NADP; hexadec-2-enoyl-CoA; palmitoyl-CoA; hydron; water; phosphate; PA(16:0/16:1(9Z)); CL(15:1(11Z)/15:1(11Z)/18:0/24:1(9Z)); 1-MLCL(0:0/16:0/16:0/16:0); 2-MLCL(16:0/16:0/16:0/0:0); CDP-DG(15:1(11Z)/15:1(11Z)); CDP-DG(18:0/24:1(9Z)); PA(15:1(11Z)/15:1(11Z)); PGP(15:1(11Z)/15:1(11Z)); PG(15:1(11Z)/15:1(11Z)); Glycerone phosphate